Pathway: Metabolic pathways - Geotrypetes seraphini (Gaboon caecilian) (part 3 of 13)
KEGG pathway gsh01100
Organism: Geotrypetes seraphini (Gaboon caecilian) (Eukaryotes > Animals > Amphibians > Gymnophiona)
Genes are placed on KEGG's reference pathway by orthology. The organism may not use every step.

[Heparan sulfate degradation (module M00078, complete in this genome)]
(3) (GlcA)2 (GlcN)1 (GlcNAc)1 (LIdoA)1 (S)3 <=> (GlcA)2 (GlcN)1 (GlcNAc)1 (S)3. G13035 + H2O <=> G13036 + L-Iduronic acid (R07813, EC 3.2.1.76). Catalysed by L-iduronidase: IDUA (117346675).
(4) (GlcA)2 (GlcN)1 (GlcNAc)1 (S)3 <=> (GlcA)2 (GlcN)1 (GlcNAc)1 (S)2. G13036 + H2O <=> G13037 + Sulfate (R07814, EC 3.10.1.1). Catalysed by N-sulfoglucosamine sulfohydrolase: SGSH (117368088).
(5) (GlcA)2 (GlcN)1 (GlcNAc)1 (S)2 <=> (GlcA)2 (GlcNAc)2 (S)2. Acetyl-CoA + G13037 <=> CoA + G13038 (R07815, EC 2.3.1.78). Catalysed by heparan-alpha-glucosaminide N-acetyltransferase: HGSNAT (117346072).
(6) (GlcA)2 (GlcNAc)2 (S)2 <=> (GlcA)2 (GlcNAc)1 (S)2. G13038 + H2O <=> G13039 + N-Acetyl-D-glucosamine (R07816, EC 3.2.1.50). Catalysed by alpha-N-acetylglucosaminidase: NAGLU (117347693).
(7) (GlcA)2 (GlcNAc)1 (S)2 <=> (GlcA)2 (GlcNAc)1 (S)1. Reaction R07817. No gene is listed for this step.
(8) (GlcA)2 (GlcNAc)1 (S)1 <=> (GlcA)1 (GlcNAc)1 (S)1. G13040 + H2O <=> G09660 + D-Glucuronate (R07818, EC 3.2.1.31). Catalysed by beta-glucuronidase: GUSB.
(9) (GlcA)1 (GlcNAc)1 (S)1 <=> (GlcA)1 (GlcNAc)1. G09660 + H2O <=> G02632 + Sulfate (R07819, EC 3.1.6.14). Catalysed by N-acetylglucosamine-6-sulfatase: GNS (117362147).

[beta-Oxidation, peroxisome, VLCFA (module M00861, complete in this genome)]
(1) (6Z,9Z,12Z,15Z,18Z,21Z)-Tetracosahexaenoyl-CoA => (2E,6Z,9Z,12Z,15Z,18Z,21Z)-Tetracosaheptaenoyl-CoA. (6Z,9Z,12Z,15Z,18Z,21Z)-Tetracosahexaenoyl-CoA + Oxygen <=> (2E,6Z,9Z,12Z,15Z,18Z,21Z)-Tetracosaheptaenoyl-CoA + Hydrogen peroxide (R07934, EC 1.3.3.6). Catalysed by acyl-CoA oxidase: ACOX3.
(2) (2E,6Z,9Z,12Z,15Z,18Z,21Z)-Tetracosaheptaenoyl-CoA => (3R,6Z,9Z,12Z,15Z,18Z,21Z)-3-Hydroxytetracosahexaenoyl-CoA. (3R,6Z,9Z,12Z,15Z,18Z,21Z)-3-Hydroxytetracosahexaenoyl-CoA <=> (2E,6Z,9Z,12Z,15Z,18Z,21Z)-Tetracosaheptaenoyl-CoA + H2O (R07935, EC 4.2.1.119). Catalysed by (3R)-3-hydroxyacyl-CoA dehydrogenase / 3a,7a,12a-trihydroxy-5b-cholest-24-enoyl-CoA hydratase / enoyl-CoA hydratase 2: HSD17B4 (117352550).
(3) (3R,6Z,9Z,12Z,15Z,18Z,21Z)-3-Hydroxytetracosahexaenoyl-CoA => (6Z,9Z,12Z,15Z,18Z,21Z)-3-Oxotetracosahexaenoyl-CoA. (3R,6Z,9Z,12Z,15Z,18Z,21Z)-3-Hydroxytetracosahexaenoyl-CoA + NAD+ <=> (6Z,9Z,12Z,15Z,18Z,21Z)-3-Oxotetracosahexaenoyl-CoA + NADH + H+ (R07936, EC 1.1.1.-). Catalysed by (3R)-3-hydroxyacyl-CoA dehydrogenase / 3a,7a,12a-trihydroxy-5b-cholest-24-enoyl-CoA hydratase / enoyl-CoA hydratase 2: HSD17B4.
(4) (6Z,9Z,12Z,15Z,18Z,21Z)-3-Oxotetracosahexaenoyl-CoA => (4Z,7Z,10Z,13Z,16Z,19Z)-Docosahexaenoyl-CoA. (4Z,7Z,10Z,13Z,16Z,19Z)-Docosahexaenoyl-CoA + Acetyl-CoA <=> CoA + (6Z,9Z,12Z,15Z,18Z,21Z)-3-Oxotetracosahexaenoyl-CoA (R07937, EC 2.3.1.16, 2.3.1.176). Catalysed by acetyl-CoA acyltransferase 1: ACAA1; sterol carrier protein 2: SCP2 (117346525).
(5) New starting compound: (6Z,9Z,12Z,15Z,18Z)-Tetracosapentaenoyl-CoA => (2E,6Z,9Z,12Z,15Z,18Z)-Tetracosahexaenoyl-CoA. (6Z,9Z,12Z,15Z,18Z)-Tetracosapentaenoyl-CoA + Oxygen <=> (2E,6Z,9Z,12Z,15Z,18Z)-Tetracosahexaenoyl-CoA + Hydrogen peroxide (R07950, EC 1.3.3.6). Catalysed by acyl-CoA oxidase: ACOX3.
(6) (2E,6Z,9Z,12Z,15Z,18Z)-Tetracosahexaenoyl-CoA => (3R,6Z,9Z,12Z,15Z,18Z)-3-Hydroxytetracosapentaenoyl-CoA. (3R,6Z,9Z,12Z,15Z,18Z)-3-Hydroxytetracosapentaenoyl-CoA <=> (2E,6Z,9Z,12Z,15Z,18Z)-Tetracosahexaenoyl-CoA + H2O (R07951, EC 4.2.1.119). Catalysed by (3R)-3-hydroxyacyl-CoA dehydrogenase / 3a,7a,12a-trihydroxy-5b-cholest-24-enoyl-CoA hydratase / enoyl-CoA hydratase 2: HSD17B4.
(7) (3R,6Z,9Z,12Z,15Z,18Z)-3-Hydroxytetracosapentaenoyl-CoA => (6Z,9Z,12Z,15Z,18Z)-3-Oxotetracosapentaenoyl-CoA. (3R,6Z,9Z,12Z,15Z,18Z)-3-Hydroxytetracosapentaenoyl-CoA + NAD+ <=> (6Z,9Z,12Z,15Z,18Z)-3-Oxotetracosapentaenoyl-CoA + NADH + H+ (R07952, EC 1.1.1.-). Catalysed by (3R)-3-hydroxyacyl-CoA dehydrogenase / 3a,7a,12a-trihydroxy-5b-cholest-24-enoyl-CoA hydratase / enoyl-CoA hydratase 2: HSD17B4.
(8) (6Z,9Z,12Z,15Z,18Z)-3-Oxotetracosapentaenoyl-CoA => (4Z,7Z,10Z,13Z,16Z)-Docosapentaenoyl-CoA. (4Z,7Z,10Z,13Z,16Z)-Docosapentaenoyl-CoA + Acetyl-CoA <=> CoA + (6Z,9Z,12Z,15Z,18Z)-3-Oxotetracosapentaenoyl-CoA (R07953, EC 2.3.1.16, 2.3.1.176). Catalysed by acetyl-CoA acyltransferase 1: ACAA1; sterol carrier protein 2: SCP2.

[Heme biosynthesis, animals and fungi, glycine => heme (module M00868, complete in this genome)]
(1) Glycine <=> 5-Aminolevulinate. Succinyl-CoA + Glycine <=> 5-Aminolevulinate + CoA + CO2 (R00830, EC 2.3.1.37). Catalysed by 5-aminolevulinate synthase: 117348769, ALAS1 (117351155).
(2) 5-Aminolevulinate <=> Porphobilinogen. 2 5-Aminolevulinate <=> Porphobilinogen + 2 H2O (R00036, EC 4.2.1.24). Catalysed by porphobilinogen synthase: ALAD (117367766).
(3) Porphobilinogen <=> Hydroxymethylbilane. 4 Porphobilinogen + H2O <=> Hydroxymethylbilane + 4 Ammonia (R00084, EC 2.5.1.61). Catalysed by hydroxymethylbilane synthase: HMBS (117347868).
(4) Hydroxymethylbilane <=> Uroporphyrinogen III. Hydroxymethylbilane <=> Uroporphyrinogen III + H2O (R03165, EC 4.2.1.75). Catalysed by uroporphyrinogen-III synthase: UROS (117358901).
(5) Uroporphyrinogen III <=> Coproporphyrinogen III. Uroporphyrinogen III <=> Coproporphyrinogen III + 4 CO2 (R03197, EC 4.1.1.37). Catalysed by uroporphyrinogen decarboxylase: UROD (117346814).
(6) Coproporphyrinogen III <=> Protoporphyrinogen IX. Coproporphyrinogen III + Oxygen <=> Protoporphyrinogen IX + 2 CO2 + 2 H2O (R03220, EC 1.3.3.3). Catalysed by coproporphyrinogen III oxidase: CPOX (117359778).
(7) Protoporphyrinogen IX <=> Protoporphyrin. Protoporphyrinogen IX + 3 Oxygen <=> Protoporphyrin + 3 Hydrogen peroxide (R03222, EC 1.3.3.4). Catalysed by protoporphyrinogen/coproporphyrinogen III oxidase: PPOX (117349834).
(8) Protoporphyrin <=> Heme. Protoporphyrin + Fe2+ <=> Heme + 2 H+ (R00310, EC 4.98.1.1). Catalysed by protoporphyrin/coproporphyrin ferrochelatase: FECH (117355371).

[beta-Oxidation, peroxisome, tri/dihydroxycholestanoyl-CoA => choloyl/chenodeoxycholoyl-CoA (module M00862, complete in this genome)]
(1) (25S)-3alpha,7alpha,12alpha-Trihydroxy-5beta-cholestan-26-oyl-CoA <=> (24E)-3alpha,7alpha,12alpha-Trihydroxy-5beta-cholest-24-enoyl-CoA. (25S)-3alpha,7alpha,12alpha-Trihydroxy-5beta-cholestan-26-oyl-CoA + Acceptor <=> (24E)-3alpha,7alpha,12alpha-Trihydroxy-5beta-cholest-24-enoyl-CoA + Reduced acceptor (R08735, EC 1.17.99.3). Catalysed by 3alpha,7alpha,12alpha-trihydroxy-5beta-cholestanoyl-CoA 24-hydroxylase: ACOX2 (117351297).
(2) (24E)-3alpha,7alpha,12alpha-Trihydroxy-5beta-cholest-24-enoyl-CoA <=> (24R,25R)-3alpha,7alpha,12alpha,24-Tetrahydroxy-5beta-cholestanoyl-CoA. (24R,25R)-3alpha,7alpha,12alpha,24-Tetrahydroxy-5beta-cholestanoyl-CoA <=> (24E)-3alpha,7alpha,12alpha-Trihydroxy-5beta-cholest-24-enoyl-CoA + H2O (R04813, EC 4.2.1.107). Catalysed by (3R)-3-hydroxyacyl-CoA dehydrogenase / 3a,7a,12a-trihydroxy-5b-cholest-24-enoyl-CoA hydratase / enoyl-CoA hydratase 2: HSD17B4.
(3) (24R,25R)-3alpha,7alpha,12alpha,24-Tetrahydroxy-5beta-cholestanoyl-CoA <=> 3alpha,7alpha,12alpha-Trihydroxy-5beta-24-oxocholestanoyl-CoA. (24R,25R)-3alpha,7alpha,12alpha,24-Tetrahydroxy-5beta-cholestanoyl-CoA + NAD+ <=> 3alpha,7alpha,12alpha-Trihydroxy-5beta-24-oxocholestanoyl-CoA + NADH + H+ (R04812, EC 1.1.1.-). Catalysed by (3R)-3-hydroxyacyl-CoA dehydrogenase / 3a,7a,12a-trihydroxy-5b-cholest-24-enoyl-CoA hydratase / enoyl-CoA hydratase 2: HSD17B4.
(4) 3alpha,7alpha,12alpha-Trihydroxy-5beta-24-oxocholestanoyl-CoA <=> Choloyl-CoA. Propanoyl-CoA + Choloyl-CoA <=> CoA + 3alpha,7alpha,12alpha-Trihydroxy-5beta-24-oxocholestanoyl-CoA (R03719, EC 2.3.1.176). Catalysed by sterol carrier protein 2: SCP2.
(5) New starting compound: (25S)-3alpha,7alpha-Dihydroxy-5beta-cholestanoyl-CoA <=> (24E)-3alpha,7alpha-Dihydroxy-5beta-cholest-24-enoyl-CoA. (25S)-3alpha,7alpha-Dihydroxy-5beta-cholestanoyl-CoA + Acceptor <=> (24E)-3alpha,7alpha-Dihydroxy-5beta-cholest-24-enoyl-CoA + Reduced acceptor (R08740, EC 1.17.99.3). Catalysed by 3alpha,7alpha,12alpha-trihydroxy-5beta-cholestanoyl-CoA 24-hydroxylase: ACOX2.
(6) (24E)-3alpha,7alpha-Dihydroxy-5beta-cholest-24-enoyl-CoA <=> (24R,25R)-3alpha,7alpha,24-Trihydroxy-5beta-cholestanoyl-CoA. (24E)-3alpha,7alpha-Dihydroxy-5beta-cholest-24-enoyl-CoA + H2O <=> (24R,25R)-3alpha,7alpha,24-Trihydroxy-5beta-cholestanoyl-CoA (R04809, EC 4.2.1.107). Catalysed by (3R)-3-hydroxyacyl-CoA dehydrogenase / 3a,7a,12a-trihydroxy-5b-cholest-24-enoyl-CoA hydratase / enoyl-CoA hydratase 2: HSD17B4.
(7) (24R,25R)-3alpha,7alpha,24-Trihydroxy-5beta-cholestanoyl-CoA <=> 3alpha,7alpha-Dihydroxy-5beta-24-oxocholestanoyl-CoA. (24R,25R)-3alpha,7alpha,24-Trihydroxy-5beta-cholestanoyl-CoA + NAD+ <=> 3alpha,7alpha-Dihydroxy-5beta-24-oxocholestanoyl-CoA + NADH + H+ (R04810, EC 1.1.1.-). Catalysed by (3R)-3-hydroxyacyl-CoA dehydrogenase / 3a,7a,12a-trihydroxy-5b-cholest-24-enoyl-CoA hydratase / enoyl-CoA hydratase 2: HSD17B4.
(8) 3alpha,7alpha-Dihydroxy-5beta-24-oxocholestanoyl-CoA <=> Chenodeoxycholoyl-CoA. Propanoyl-CoA + Chenodeoxycholoyl-CoA <=> CoA + 3alpha,7alpha-Dihydroxy-5beta-24-oxocholestanoyl-CoA (R04811, EC 2.3.1.176). Catalysed by sterol carrier protein 2: SCP2.

[NAD biosynthesis, tryptophan => quinolinate => NAD (module M00912, complete in this genome)]
(1) L-Tryptophan <=> L-Formylkynurenine. L-Tryptophan + Oxygen <=> L-Formylkynurenine (R00678, EC 1.13.11.11, 1.13.11.52). Catalysed by tryptophan 2,3-dioxygenase: TDO2 (117358449); indoleamine 2,3-dioxygenase: 117362757, 117362937.
(2) L-Formylkynurenine <=> L-Kynurenine. L-Formylkynurenine + H2O <=> Formate + L-Kynurenine (R01959, EC 3.5.1.9). Catalysed by arylformamidase: AFMID (117368451).
(3) L-Kynurenine <=> 3-Hydroxy-L-kynurenine. L-Kynurenine + Oxygen + NADPH + H+ <=> 3-Hydroxy-L-kynurenine + NADP+ + H2O (R01960, EC 1.14.13.9). Catalysed by kynurenine 3-monooxygenase: KMO (117357563).
(4) 3-Hydroxy-L-kynurenine <=> 3-Hydroxyanthranilate. 3-Hydroxy-L-kynurenine + H2O <=> 3-Hydroxyanthranilate + L-Alanine (R02668, EC 3.7.1.3). Catalysed by kynureninase: KYNU (117360894).
(5) 3-Hydroxyanthranilate <=> 2-Amino-3-carboxymuconate semialdehyde. 3-Hydroxyanthranilate + Oxygen <=> 2-Amino-3-carboxymuconate semialdehyde (R02665, EC 1.13.11.6). Catalysed by 3-hydroxyanthranilate 3,4-dioxygenase: HAAO (117357812).
(6) 2-Amino-3-carboxymuconate semialdehyde <=> Quinolinate. Quinolinate + H2O <=> 2-Amino-3-carboxymuconate semialdehyde (R04293). Non-enzymatic.
(7) Quinolinate <=> Nicotinate D-ribonucleotide. Nicotinate D-ribonucleotide + Diphosphate + CO2 <=> Quinolinate + 5-Phospho-alpha-D-ribose 1-diphosphate (R03348, EC 2.4.2.19). Catalysed by nicotinate-nucleotide pyrophosphorylase (carboxylating): QPRT (117360504).
(8) Nicotinate D-ribonucleotide <=> Deamino-NAD+. ATP + Nicotinate D-ribonucleotide <=> Diphosphate + Deamino-NAD+ (R03005, EC 2.7.7.1, 2.7.7.18). Catalysed by nicotinamide mononucleotide adenylyltransferase: NMNAT2 (117346075), RBP7 (117348972), NMNAT3 (117366922).
(9) Deamino-NAD+ <=> NAD+. ATP + Deamino-NAD+ + L-Glutamine + H2O <=> AMP + Diphosphate + NAD+ + L-Glutamate (R00257, EC 6.3.5.1). Catalysed by NAD+ synthase (glutamine-hydrolysing): NADSYN1 (117352330).

[Ubiquinone biosynthesis, eukaryotes, 4-hydroxybenzoate + polyprenyl-PP => ubiquinone (module M00128, complete in this genome)]
(1) 4-Hydroxybenzoate + all-trans-Polyprenyl diphosphate <=> 4-Hydroxy-3-polyprenylbenzoate. all-trans-Polyprenyl diphosphate + 4-Hydroxybenzoate <=> 4-Hydroxy-3-polyprenylbenzoate + Diphosphate (R05000, EC 2.5.1.39). Catalysed by 4-hydroxybenzoate polyprenyltransferase: COQ2 (117369388).
(2) 4-Hydroxy-3-polyprenylbenzoate <=> 3,4-Dihydroxy-5-polyprenylbenzoate. 4-Hydroxy-3-polyprenylbenzoate + 2 Reduced [2Fe-2S] ferredoxin + Oxygen + 2 H+ <=> 3,4-Dihydroxy-5-polyprenylbenzoate + 2 Oxidized [2Fe-2S] ferredoxin + H2O (R08770, EC 1.14.15.45). Catalysed by 4-hydroxy-3-polyprenylbenzoate 5-hydroxylase / 2-methoxy-6-polyprenylphenol 4-hydroxylase: COQ6 (117363747).
(3) 3,4-Dihydroxy-5-polyprenylbenzoate <=> 3-Methoxy-4-hydroxy-5-polyprenylbenzoate. 3,4-Dihydroxy-5-polyprenylbenzoate + S-Adenosyl-L-methionine <=> 3-Methoxy-4-hydroxy-5-polyprenylbenzoate + S-Adenosyl-L-homocysteine (R08771, EC 2.1.1.114). Catalysed by polyprenyldihydroxybenzoate methyltransferase / 3-demethylubiquinol 3-O-methyltransferase: COQ3 (117358102).
(4) 3-Methoxy-4-hydroxy-5-polyprenylbenzoate <=> 2-Polyprenyl-6-methoxyphenol. 3-Methoxy-4-hydroxy-5-polyprenylbenzoate <=> 2-Polyprenyl-6-methoxyphenol + CO2 (R08772, EC 4.1.1.130). Catalysed by 4-hydroxy-3-methoxy-5-polyprenylbenzoate decarboxylase: COQ4 (117367973).
(5) 2-Polyprenyl-6-methoxyphenol <=> 2-Methoxy-6-all-trans-polyprenyl-1,4-benzoquinol. 2-Polyprenyl-6-methoxyphenol + 2 Reduced [2Fe-2S] ferredoxin + Oxygen + 2 H+ <=> 2-Methoxy-6-all-trans-polyprenyl-1,4-benzoquinol + 2 Oxidized [2Fe-2S] ferredoxin + H2O (R13426, EC 1.14.15.46). Catalysed by 4-hydroxy-3-polyprenylbenzoate 5-hydroxylase / 2-methoxy-6-polyprenylphenol 4-hydroxylase: COQ6.
(6) 2-Methoxy-6-all-trans-polyprenyl-1,4-benzoquinol <=> 5-Methoxy-2-methyl-3-(all-trans-polyprenyl)benzene-1,4-diol. S-Adenosyl-L-methionine + 2-Methoxy-6-all-trans-polyprenyl-1,4-benzoquinol <=> S-Adenosyl-L-homocysteine + 5-Methoxy-2-methyl-3-(all-trans-polyprenyl)benzene-1,4-diol (R09737, EC 2.1.1.201). Catalysed by 2-methoxy-6-polyprenyl-1,4-benzoquinol methylase: COQ5 (117365439).
(7) 5-Methoxy-2-methyl-3-(all-trans-polyprenyl)benzene-1,4-diol => 2-Polyprenyl-3-methyl-6-methoxy-1,4-benzoquinone. Reaction R13456. No gene is listed for this step.
(8) 2-Polyprenyl-3-methyl-6-methoxy-1,4-benzoquinone <=> 2-Polyprenyl-3-methyl-5-hydroxy-6-methoxy-1,4-benzoquinone. 2-Polyprenyl-3-methyl-6-methoxy-1,4-benzoquinone + NADH + Oxygen <=> 2-Polyprenyl-3-methyl-5-hydroxy-6-methoxy-1,4-benzoquinone + NAD+ + H2O (R13408, EC 1.14.13.253). Catalysed by 3-demethoxyubiquinone 3-hydroxylase (NADH): COQ7 (117368833).
(9) 2-Polyprenyl-3-methyl-5-hydroxy-6-methoxy-1,4-benzoquinone <=> Ubiquinone. 2-Polyprenyl-3-methyl-5-hydroxy-6-methoxy-1,4-benzoquinone + S-Adenosyl-L-methionine <=> Ubiquinone + S-Adenosyl-L-homocysteine (R08781, EC 2.1.1.64). Catalysed by polyprenyldihydroxybenzoate methyltransferase / 3-demethylubiquinol 3-O-methyltransferase: COQ3.

[Ascorbate biosynthesis, animals, glucose-1P => ascorbate (module M00129, complete in this genome)]
(1) D-Glucose 1-phosphate <=> UDP-glucose. UTP + D-Glucose 1-phosphate <=> Diphosphate + UDP-glucose (R00289, EC 2.7.7.9). Catalysed by UTP--glucose-1-phosphate uridylyltransferase: UGP2 (117356598).
(2) UDP-glucose <=> UDP-glucuronate. Reaction R00286 (117351531, UGDH), as in step 1 of module M00014.
(3) UDP-glucuronate <=> beta-D-Glucuronoside. Reaction R01383 (117369117), as in step 2 of module M00014.
(4) beta-D-Glucuronoside <=> D-Glucuronate. Reaction R01478 (GUSB, KL), as in step 3 of module M00014.
(5) D-Glucuronate <=> L-Gulonate. Reaction R01481 (AKR1A1, 117356745), as in step 4 of module M00014.
(6) L-Gulonate <=> L-Gulono-1,4-lactone. L-Gulono-1,4-lactone + H2O <=> L-Gulonate (R02933, EC 3.1.1.17). Catalysed by gluconolactonase: RGN (117362413).
(7) L-Gulono-1,4-lactone => Ascorbate. L-Gulono-1,4-lactone + Oxygen <=> L-xylo-Hexulonolactone + Hydrogen peroxide (R03184, EC 1.1.3.8). Catalysed by L-gulonolactone oxidase: 117357978. Then: Ascorbate <=> L-xylo-Hexulonolactone (R00647). Non-enzymatic. Alternatively: L-Gulono-1,4-lactone + Oxygen <=> Ascorbate + Hydrogen peroxide (R10053, EC 1.1.3.8). Catalysed by L-gulonolactone oxidase: 117357978.

[Tryptophan metabolism, tryptophan => kynurenine => 2-aminomuconate (module M00038, complete in this genome)]
(1) L-Tryptophan <=> L-Formylkynurenine. Reaction R00678 (TDO2, 117362757, 117362937), as in step 1 of module M00912.
(2) L-Formylkynurenine <=> L-Kynurenine. Reaction R01959 (AFMID), as in step 2 of module M00912.
(3) L-Kynurenine <=> 3-Hydroxy-L-kynurenine. Reaction R01960 (KMO), as in step 3 of module M00912.
(4) 3-Hydroxy-L-kynurenine <=> 3-Hydroxyanthranilate. Reaction R02668 (KYNU), as in step 4 of module M00912.
(5) 3-Hydroxyanthranilate <=> 2-Amino-3-carboxymuconate semialdehyde. Reaction R02665 (HAAO), as in step 5 of module M00912.
(6) 2-Amino-3-carboxymuconate semialdehyde <=> 2-Aminomuconate semialdehyde. 2-Amino-3-carboxymuconate semialdehyde <=> 2-Aminomuconate semialdehyde + CO2 (R04323, EC 4.1.1.45). Catalysed by aminocarboxymuconate-semialdehyde decarboxylase: ACMSD (117360601).
(7) 2-Aminomuconate semialdehyde <=> 2-Aminomuconate. 2-Aminomuconate semialdehyde + NAD+ + H2O <=> 2-Aminomuconate + H+ + NADH (R03889, EC 1.2.1.32). Catalysed by aminomuconate-semialdehyde dehydrogenase: ALDH8A1 (117356469).

[C5 isoprenoid biosynthesis, mevalonate pathway (module M00095, complete in this genome)]
(1) Acetyl-CoA <=> Acetoacetyl-CoA. Reaction R00238 (ACAT2, ACAT1, 117366295, ACAA2, HADHB, ACAA1), as in step 28 of module M00087.
(2) Acetoacetyl-CoA + Acetyl-CoA <=> (S)-3-Hydroxy-3-methylglutaryl-CoA. (S)-3-Hydroxy-3-methylglutaryl-CoA + CoA <=> Acetyl-CoA + H2O + Acetoacetyl-CoA (R01978, EC 2.3.3.10). Catalysed by hydroxymethylglutaryl-CoA synthase: 117346763, HMGCS1 (117354398).
(3) (S)-3-Hydroxy-3-methylglutaryl-CoA <=> (R)-Mevalonate. (R)-Mevalonate + CoA + 2 NADP+ <=> (S)-3-Hydroxy-3-methylglutaryl-CoA + 2 NADPH + 2 H+ (R02082, EC 1.1.1.34). Catalysed by hydroxymethylglutaryl-CoA reductase (NADPH): HMGCR (117353053).
(4) (R)-Mevalonate <=> (R)-5-Phosphomevalonate. ATP + (R)-Mevalonate <=> ADP + (R)-5-Phosphomevalonate (R02245, EC 2.7.1.36). Catalysed by mevalonate kinase: MVK (117365596).
(5) (R)-5-Phosphomevalonate <=> (R)-5-Diphosphomevalonate. ATP + (R)-5-Phosphomevalonate <=> ADP + (R)-5-Diphosphomevalonate (R03245, EC 2.7.4.2). Catalysed by phosphomevalonate kinase: PMVK (117349921).
(6) (R)-5-Diphosphomevalonate <=> Isopentenyl diphosphate. ATP + (R)-5-Diphosphomevalonate <=> ADP + Orthophosphate + Isopentenyl diphosphate + CO2 (R01121, EC 4.1.1.33). Catalysed by diphosphomevalonate decarboxylase: MVD (117358624).
(7) Isopentenyl diphosphate <=> Dimethylallyl diphosphate (R01123, EC 5.3.3.2). Catalysed by isopentenyl-diphosphate Delta-isomerase: IDI1 (117354296).

[Purine degradation, xanthine => urea (module M00546, complete in this genome)]
(1) Xanthine <=> Urate. Reaction R02103 (XDH), as in step 7 of module M00958. Alternatively: Reaction R02107 (XDH), as in step 7 of module M00958.
(2) Urate <=> 5-Hydroxyisourate. Urate + Oxygen + H2O <=> 5-Hydroxyisourate + Hydrogen peroxide (R02106, EC 1.7.3.3). Catalysed by urate oxidase: 117346928.
(3) 5-Hydroxyisourate <=> 5-Hydroxy-2-oxo-4-ureido-2,5-dihydro-1H-imidazole-5-carboxylate. 5-Hydroxyisourate + H2O <=> 5-Hydroxy-2-oxo-4-ureido-2,5-dihydro-1H-imidazole-5-carboxylate (R06601, EC 3.5.2.17). Catalysed by 5-hydroxyisourate hydrolase: 117359665.
(4) 5-Hydroxy-2-oxo-4-ureido-2,5-dihydro-1H-imidazole-5-carboxylate <=> (S)-Allantoin. 5-Hydroxy-2-oxo-4-ureido-2,5-dihydro-1H-imidazole-5-carboxylate <=> (S)-Allantoin + CO2 (R06604, EC 4.1.1.97). Catalysed by 2-oxo-4-hydroxy-4-carboxy-5-ureidoimidazoline decarboxylase: URAD (117361943).
(5) (S)-Allantoin <=> Allantoate. (S)-Allantoin + H2O <=> Allantoate (R02425, EC 3.5.2.5). Catalysed by allantoinase: 117366348.
(6) Allantoate <=> Urea. Allantoate + H2O <=> (S)-Ureidoglycolate + Urea (R02422, EC 3.5.3.4). Catalysed by allantoicase: ALLC (117357846).

[Steroid hormone biosynthesis, cholesterol => pregnenolone => progesterone (module M00107, complete in this genome)]
(1) Cholesterol <=> 20alpha-Hydroxycholesterol. Cholesterol + Oxygen + 2 H+ + 2 Reduced adrenal ferredoxin <=> 20alpha-Hydroxycholesterol + H2O + 2 Oxidized adrenal ferredoxin (R01454, EC 1.14.15.6). Catalysed by cholesterol monooxygenase (side-chain-cleaving): CYP11A1 (117348607).
(2) 20alpha-Hydroxycholesterol <=> 20alpha,22beta-Dihydroxycholesterol. 20alpha-Hydroxycholesterol + Oxygen + 2 Reduced adrenal ferredoxin + 2 H+ <=> 20alpha,22beta-Dihydroxycholesterol + H2O + 2 Oxidized adrenal ferredoxin (R04854, EC 1.14.15.6). Catalysed by cholesterol monooxygenase (side-chain-cleaving): CYP11A1.
(3) From the substrate of step 1: Cholesterol <=> 22(R)-Hydroxycholesterol. Cholesterol + Oxygen + 2 Reduced adrenal ferredoxin + 2 H+ <=> 22(R)-Hydroxycholesterol + H2O + 2 Oxidized adrenal ferredoxin (R02723, EC 1.14.15.6). Catalysed by cholesterol monooxygenase (side-chain-cleaving): CYP11A1.
(4) 22(R)-Hydroxycholesterol <=> 20alpha,22beta-Dihydroxycholesterol. 22(R)-Hydroxycholesterol + Oxygen + 2 Reduced adrenal ferredoxin + 2 H+ <=> 20alpha,22beta-Dihydroxycholesterol + H2O + 2 Oxidized adrenal ferredoxin (R04855, EC 1.14.15.6). Catalysed by cholesterol monooxygenase (side-chain-cleaving): CYP11A1.
(5) 20alpha,22beta-Dihydroxycholesterol <=> Pregnenolone. 20alpha,22beta-Dihydroxycholesterol + Oxygen + 2 Reduced adrenal ferredoxin + 2 H+ <=> 4-Methylpentanal + Pregnenolone + 2 H2O + 2 Oxidized adrenal ferredoxin (R03933, EC 1.14.15.6). Catalysed by cholesterol monooxygenase (side-chain-cleaving): CYP11A1.
(6) Pregnenolone <=> Progesterone. Pregnenolone + NAD+ <=> Progesterone + NADH + H+ (R02216, EC 1.1.1.145, 5.3.3.1). Catalysed by 3beta-hydroxy-Delta5-steroid dehydrogenase / steroid Delta-isomerase: HSD3B1 (117358938).

[C19/C18-Steroid hormone biosynthesis, pregnenolone => androstenedione => estrone (module M00110, complete in this genome)]
(1) Pregnenolone <=> 17alpha-Hydroxypregnenolone. Pregnenolone + [Reduced NADPH---hemoprotein reductase] + Oxygen <=> 17alpha-Hydroxypregnenolone + [Oxidized NADPH---hemoprotein reductase] + H2O (R03783, EC 1.14.14.19). Catalysed by steroid 17alpha-monooxygenase / 17alpha-hydroxyprogesterone deacetylase: CYP17A1 (117358874).
(2) 17alpha-Hydroxypregnenolone <=> Dehydroepiandrosterone. 17alpha-Hydroxypregnenolone + [Reduced NADPH---hemoprotein reductase] + Oxygen <=> Dehydroepiandrosterone + Acetate + [Oxidized NADPH---hemoprotein reductase] + H2O (R08517, EC 1.14.14.32). Catalysed by steroid 17alpha-monooxygenase / 17alpha-hydroxyprogesterone deacetylase: CYP17A1.
(3) Dehydroepiandrosterone <=> Androstenedione. Dehydroepiandrosterone + NAD+ <=> Androstenedione + NADH + H+ (R01837, EC 1.1.1.145, 5.3.3.1). Catalysed by 3beta-hydroxy-Delta5-steroid dehydrogenase / steroid Delta-isomerase: HSD3B1.
(4) Androstenedione <=> 19-Hydroxyandrost-4-ene-3,17-dione. Androstenedione + [Reduced NADPH---hemoprotein reductase] + Oxygen <=> 19-Hydroxyandrost-4-ene-3,17-dione + [Oxidized NADPH---hemoprotein reductase] + H2O (R01840, EC 1.14.14.14). Catalysed by aromatase: 117348369.
(5) 19-Hydroxyandrost-4-ene-3,17-dione <=> 19-Oxoandrost-4-ene-3,17-dione. 19-Hydroxyandrost-4-ene-3,17-dione + [Reduced NADPH---hemoprotein reductase] + Oxygen <=> 19-Oxoandrost-4-ene-3,17-dione + [Oxidized NADPH---hemoprotein reductase] + 2 H2O (R04759, EC 1.14.14.14). Catalysed by aromatase: 117348369.
(6) 19-Oxoandrost-4-ene-3,17-dione <=> Estrone. 19-Oxoandrost-4-ene-3,17-dione + Oxygen + [Reduced NADPH---hemoprotein reductase] <=> Estrone + Formate + [Oxidized NADPH---hemoprotein reductase] + H2O (R02351, EC 1.14.14.14). Catalysed by aromatase: 117348369.

[Pyrimidine degradation, uracil => beta-alanine, thymine => 3-aminoisobutanoate (module M00046, complete in this genome)]
(1) Uracil <=> 5,6-Dihydrouracil. 5,6-Dihydrouracil + NADP+ <=> Uracil + NADPH + H+ (R00978, EC 1.3.1.2). Catalysed by dihydropyrimidine dehydrogenase (NADP+): DPYD (117346354).
(2) 5,6-Dihydrouracil <=> 3-Ureidopropionate. 5,6-Dihydrouracil + H2O <=> 3-Ureidopropionate (R02269, EC 3.5.2.2). Catalysed by dihydropyrimidinase: DPYS (117355911).
(3) 3-Ureidopropionate <=> beta-Alanine. 3-Ureidopropionate + H2O <=> beta-Alanine + CO2 + Ammonia (R00905, EC 3.5.1.6). Catalysed by beta-ureidopropionase: UPB1 (117366007).
(4) New starting compound: Thymine <=> (R)-5,6-Dihydrothymine. (R)-5,6-Dihydrothymine + NADP+ <=> Thymine + NADPH + H+ (R01415, EC 1.3.1.2). Catalysed by dihydropyrimidine dehydrogenase (NADP+): DPYD.
(5) (R)-5,6-Dihydrothymine <=> (R)-3-Ureidoisobutyrate. (R)-5,6-Dihydrothymine + H2O <=> (R)-3-Ureidoisobutyrate (R03055, EC 3.5.2.2). Catalysed by dihydropyrimidinase: DPYS.
(6) (R)-3-Ureidoisobutyrate <=> (R)-3-Amino-2-methylpropanoate. (R)-3-Ureidoisobutyrate + H2O <=> (R)-3-Amino-2-methylpropanoate + CO2 + Ammonia (R04666, EC 3.5.1.6). Catalysed by beta-ureidopropionase: UPB1.

[Tetrahydrobiopterin biosynthesis, GTP => BH4 (module M00842, complete in this genome)]
(1) GTP <=> Formamidopyrimidine nucleoside triphosphate. GTP + H2O <=> Formamidopyrimidine nucleoside triphosphate (R00428, EC 3.5.4.16). Catalysed by GTP cyclohydrolase IA: 117357296, GCH1 (117364136).
(2) Formamidopyrimidine nucleoside triphosphate <=> 2,5-Diaminopyrimidine nucleoside triphosphate. Formamidopyrimidine nucleoside triphosphate + H2O <=> 2,5-Diaminopyrimidine nucleoside triphosphate + Formate (R05046, EC 3.5.4.16). Catalysed by GTP cyclohydrolase IA: 117357296, GCH1.
(3) 2,5-Diaminopyrimidine nucleoside triphosphate <=> 2,5-Diamino-6-(5'-triphosphoryl-3',4'-trihydroxy-2'-oxopentyl)-amino-4-oxopyrimidine (R05048, EC 3.5.4.16). Catalysed by GTP cyclohydrolase IA: 117357296, GCH1.
(4) 2,5-Diamino-6-(5'-triphosphoryl-3',4'-trihydroxy-2'-oxopentyl)-amino-4-oxopyrimidine <=> 7,8-Dihydroneopterin 3'-triphosphate. 7,8-Dihydroneopterin 3'-triphosphate + H2O <=> 2,5-Diamino-6-(5'-triphosphoryl-3',4'-trihydroxy-2'-oxopentyl)-amino-4-oxopyrimidine (R04639, EC 3.5.4.16). Catalysed by GTP cyclohydrolase IA: 117357296, GCH1.
(5) 7,8-Dihydroneopterin 3'-triphosphate <=> 6-Pyruvoyltetrahydropterin. 7,8-Dihydroneopterin 3'-triphosphate <=> 6-Pyruvoyltetrahydropterin + Triphosphate (R04286, EC 4.2.3.12). Catalysed by 6-pyruvoyltetrahydropterin/6-carboxytetrahydropterin synthase: PTS (117352319).
(6) 6-Pyruvoyltetrahydropterin <=> Tetrahydrobiopterin. Tetrahydrobiopterin + 2 NADP+ <=> 6-Pyruvoyltetrahydropterin + 2 NADPH + 2 H+ (R08208, EC 1.1.1.153). Catalysed by sepiapterin reductase: SPR (117364410).

[Pyrimidine deoxyribonucleotide biosynthesis, UDP => dTTP (module M00938, complete in this genome)]
(1) UDP <=> dUDP. Reaction R02018 (RRM1, RRM2B, RRM2), as in step 7 of module M00053.
(2) dUDP <=> dUTP. Reaction R02331 (NME3, NME4, 117353652, NME7, 117360496, NME6, 117368305, AK9), as in step 8 of module M00053.
(3) dUTP <=> dUMP. dUTP + H2O <=> dUMP + Diphosphate (R02100, EC 3.6.1.23). Catalysed by dUTP diphosphatase: DUT (117347988), 117353707, 117357287, 117362952, 117364220, 117367561.
(4) dUMP <=> dTMP. dUMP + 5,10-Methylenetetrahydrofolate <=> Dihydrofolate + dTMP (R02101, EC 2.1.1.45). Catalysed by thymidylate synthase: TYMS (117355348).
(5) dTMP <=> dTDP. ATP + dTMP <=> ADP + dTDP (R02094, EC 2.7.4.9). Catalysed by dTMP kinase: 117360607, DTYMK (117366371).
(6) dTDP <=> dTTP. ATP + dTDP <=> ADP + dTTP (R02093, EC 2.7.4.6). Catalysed by nucleoside-diphosphate kinase: NME3, NME4, 117353652, NME7, 117360496, NME6, 117368305; adenylate/nucleoside-diphosphate kinase: AK9.

[CMP-Neu5Ac/Neu5Gc biosynthesis, animals, UDP-GlcNAc => CMP-Neu5Ac => CMP-Neu5Gc (module M00955, complete in this genome)]
(1) UDP-N-acetyl-alpha-D-glucosamine <=> N-Acetyl-D-mannosamine. UDP-N-acetyl-alpha-D-glucosamine + H2O <=> N-Acetyl-D-mannosamine + UDP (R00414, EC 3.2.1.183). Catalysed by bifunctional UDP-N-acetylglucosamine 2-epimerase / N-acetylmannosamine kinase: GNE (117347278).
(2) N-Acetyl-D-mannosamine <=> N-Acetyl-D-mannosamine 6-phosphate. ATP + N-Acetyl-D-mannosamine <=> ADP + N-Acetyl-D-mannosamine 6-phosphate (R02705, EC 2.7.1.60). Catalysed by bifunctional UDP-N-acetylglucosamine 2-epimerase / N-acetylmannosamine kinase: GNE.
(3) N-Acetyl-D-mannosamine 6-phosphate <=> N-Acetylneuraminate 9-phosphate. N-Acetylneuraminate 9-phosphate + Orthophosphate <=> N-Acetyl-D-mannosamine 6-phosphate + Phosphoenolpyruvate + H2O (R04435, EC 2.5.1.56, 2.5.1.57). Catalysed by sialic acid synthase: 117347248, 117347256.
(4) N-Acetylneuraminate 9-phosphate <=> N-Acetylneuraminate. N-Acetylneuraminate 9-phosphate + H2O <=> N-Acetylneuraminate + Orthophosphate (R01805, EC 3.1.3.29). Catalysed by N-acylneuraminate-9-phosphatase: NANP (117356389).
(5) N-Acetylneuraminate <=> CMP-N-acetylneuraminate. CTP + N-Acetylneuraminate <=> Diphosphate + CMP-N-acetylneuraminate (R01117, EC 2.7.7.43). Catalysed by N-acylneuraminate/3-deoxy-D-glycero-D-galacto-nononate cytidylyltransferase: CMAS (117363812).
(6) CMP-N-acetylneuraminate <=> CMP-N-glycoloylneuraminate. CMP-N-acetylneuraminate + 2 Ferrocytochrome b5 + Oxygen + 2 H+ <=> CMP-N-glycoloylneuraminate + 2 Ferricytochrome b5 + H2O (R01115, EC 1.14.18.2). Catalysed by CMP-N-acetylneuraminate monooxygenase: 117355695.

[C19-Steroid hormone biosynthesis, pregnenolone => testosterone => dihydrotestosterone (module M00976, complete in this genome)]
(1) Pregnenolone <=> 17alpha-Hydroxypregnenolone. Reaction R03783 (CYP17A1), as in step 1 of module M00110.
(2) 17alpha-Hydroxypregnenolone <=> Dehydroepiandrosterone. Reaction R08517 (CYP17A1), as in step 2 of module M00110.
(3) Dehydroepiandrosterone <=> Androstenedione. Reaction R01837 (HSD3B1), as in step 3 of module M00110.
(4) Androstenedione <=> Testosterone. Testosterone + NAD+ <=> Androstenedione + NADH + H+ (R01836, EC 1.1.1.239). Catalysed by 17beta-estradiol 17-dehydrogenase / 3alpha(17beta)-hydroxysteroid dehydrogenase (NAD+): HSD17B2 (117359166); 17beta-estradiol 17-dehydrogenase / all-trans-retinol dehydrogenase (NAD+) / 3alpha(17beta)-hydroxysteroid dehydrogenase (NAD+): 117356363; 17beta-estradiol 17-dehydrogenase / 3alpha(17beta)-hydroxysteroid dehydrogenase (NAD+) / 3-oxoacyl-[acyl-carrier protein] reductase alpha subunit: HSD17B8 (117349511). Alternatively: Testosterone + NADP+ <=> Androstenedione + NADPH + H+ (R01838, EC 1.1.1.64). Catalysed by testosterone 17beta-dehydrogenase (NADP+): HSD17B3 (117352119).
(5) Testosterone <=> Dihydrotestosterone. Dihydrotestosterone + NADP+ <=> Testosterone + NADPH + H+ (R02497, EC 1.3.1.22). Catalysed by 3-oxo-5-alpha-steroid 4-dehydrogenase 2: SRD5A2 (117356345); 3-oxo-5-alpha-steroid 4-dehydrogenase 3 / polyprenol reductase: SRD5A3 (117366889).

[Urea cycle (module M00029, complete in this genome)]
(1) Ammonia <=> Carbamoyl phosphate. 2 ATP + Ammonia + CO2 + H2O <=> 2 ADP + Orthophosphate + Carbamoyl phosphate (R00149, EC 6.3.4.16). Catalysed by carbamoyl-phosphate synthase (ammonia): CPS1 (117361602).
(2) Carbamoyl phosphate + L-Ornithine <=> L-Citrulline. Carbamoyl phosphate + L-Ornithine <=> Orthophosphate + L-Citrulline (R01398, EC 2.1.3.3). Catalysed by ornithine carbamoyltransferase: OTC (117362682).
(3) L-Citrulline + L-Aspartate <=> N-(L-Arginino)succinate. ATP + L-Citrulline + L-Aspartate <=> AMP + Diphosphate + N-(L-Arginino)succinate (R01954, EC 6.3.4.5). Catalysed by argininosuccinate synthase: ASS1 (117368242).
(4) N-(L-Arginino)succinate <=> L-Arginine + Fumarate. N-(L-Arginino)succinate <=> Fumarate + L-Arginine (R01086, EC 4.3.2.1). Catalysed by argininosuccinate lyase: ASL (117349257).
(5) L-Arginine <=> L-Ornithine + Urea. L-Arginine + H2O <=> L-Ornithine + Urea (R00551, EC 3.5.3.1). Catalysed by arginase: ARG1 (117356336), ARG2 (117363785).

[Guanine ribonucleotide biosynthesis, IMP => GDP,GTP (module M00050, complete in this genome)]
(1) IMP <=> Xanthosine 5'-phosphate. IMP + NAD+ + H2O <=> Xanthosine 5'-phosphate + NADH + H+ (R01130, EC 1.1.1.205). Catalysed by IMP dehydrogenase: IMPDH2 (117351181), IMPDH1 (117366882).
(2) Xanthosine 5'-phosphate <=> GMP. ATP + Xanthosine 5'-phosphate + Ammonia <=> AMP + Diphosphate + GMP (R01230, EC 6.3.5.2). Catalysed by GMP synthase (glutamine-hydrolysing): GMPS (117366775). Alternatively: ATP + Xanthosine 5'-phosphate + L-Glutamine + H2O <=> AMP + Diphosphate + GMP + L-Glutamate (R01231, EC 6.3.5.2). Catalysed by GMP synthase (glutamine-hydrolysing): GMPS.
(3) GMP <=> GDP. ATP + GMP <=> ADP + GDP (R00332, EC 2.7.4.8). Catalysed by guanylate kinase: GUK1 (117354384).
(4) GDP <=> GTP. ATP + GDP <=> ADP + GTP (R00330, EC 2.7.4.6). Catalysed by nucleoside-diphosphate kinase: NME3, NME4, 117353652, NME7, 117360496, NME6, 117368305; adenylate/nucleoside-diphosphate kinase: AK9.

[Pyrimidine ribonucleotide biosynthesis, UMP => UDP/UTP,CDP/CTP (module M00052, complete in this genome)]
(1) UMP <=> UDP. ATP + UMP <=> ADP + UDP (R00158, EC 2.7.4.14). Catalysed by UMP-CMP kinase: CMPK1 (117346540); UMP-CMP kinase 2, mitochondrial: CMPK2 (117357994).
